Methane metabolism in Verminephrobacter eiseniae (strain EF01-2)
Subsystem of Path2Models BMID000000141883, a genome-scale metabolic model of Verminephrobacter eiseniae (strain EF01-2). It holds 35 reactions and 77 genes.
The model assigns no subsystems; reactions are grouped by the KEGG pathway of their KEGG reaction, so a group may be only a fragment of its pathway. Arrows are two-way because the pipeline did not curate directions.

1. D-fructose-1,6-bisphosphate D-glyceraldehyde-3-phosphate-lyase (glycerone-phosphate-forming) (MNXR2184_i), EC 4.1.2.13
   D-fructofuranose 1,6-bisphosphate(4-) <=> D-glyceraldehyde 3-phosphate + glycerone phosphate  (intracellular)
   Genes: fba or MetaCyc_GHY5_4801_MONOMER

2. ATP:glycerone phosphotransferase (MNXR1537_i), EC 2.7.1.29
   H(+) + ADP + glycerone phosphate <=> ATP + glycerone  (intracellular)
   Genes: dhaL or MetaCyc_GHY5_2068_MONOMER

3. D-Fructose-1,6-bisphosphate 1-phosphohydrolase (MNXR39683_i), EC 3.1.3.11
   H2O + D-fructofuranose 1,6-bisphosphate(4-) <=> beta-D-fructofuranose 6-phosphate(2-) + phosphate  (intracellular)
   Genes: VEIS_RS05640 or MetaCyc_GHY5_1160_MONOMER

4. ATP:D-fructose-6-phosphate 1-phosphotransferase (MNXR39694_i), EC 2.7.1.11
   H(+) + D-fructofuranose 1,6-bisphosphate(4-) + ADP <=> ATP + beta-D-fructofuranose 6-phosphate(2-)  (intracellular)
   Genes: VEIS_RS05640

5. 3-Phosphoserine:2-oxoglutarate aminotransferase (MNXR32268_i), EC 2.6.1.52
   2-oxoglutarate + O-phospho-L-serine <=> 3-phospho-hydroxypyruvate + L-glutamate  (intracellular)
   Genes: serC or MetaCyc_GHY5_3155_MONOMER

6. 3-Phospho-D-glycerate:NAD+ 2-oxidoreductase (MNXR4184_i), EC 1.1.1.95
   H(+) + NADH(2-) + 3-phospho-hydroxypyruvate <=> 3-phospho-D-glycerate + NAD(+)  (intracellular)
   Genes: serA or VEIS_RS06950 or VEIS_RS09875 or VEIS_RS19310 or VEIS_RS23835 or MetaCyc_GHY5_1318_MONOMER

7. 2-Phospho-D-glycerate 2,3-phosphomutase (MNXR4195_i), EC 5.4.2.1, 5.4.2.4
   3-phospho-D-glycerate <=> 2-phospho-D-glycerate  (intracellular)
   Genes: gpmA or VEIS_RS07110 or VEIS_RS07225 or MetaCyc_GHY5_365_MONOMER or MetaCyc_GHY5_1473_MONOMER or MetaCyc_GHY5_1496_MONOMER or MetaCyc_GHY5_36_MONOMER

8. 2-phospho-D-glycerate hydro-lyase (phosphoenolpyruvate-forming) (MNXR1898_i), EC 4.2.1.11
   H2O + phosphoenolpyruvate <=> 2-phospho-D-glycerate  (intracellular)
   Genes: eno or eno or MetaCyc_GHY5_2678_MONOMER or MetaCyc_GHY5_2901_MONOMER

9. ATP:(R)-glycerate 2-phosphotransferase (MNXR2757_i), EC 2.7.1.165, 2.7.1.31
   H(+) + 2-phospho-D-glycerate + ADP <=> D-glycerate + ATP  (intracellular)
   Genes: MetaCyc_GHY5_935_MONOMER

10. D-Glycerate:NAD+ 2-oxidoreductase (MNXR2769_i), EC 1.1.1.26, 1.1.1.29, 1.1.1.79, 1.1.1.81
   H(+) + NADH(2-) + 3-hydroxypyruvate <=> D-glycerate + NAD(+)  (intracellular)
   Genes: VEIS_RS02490 or VEIS_RS04570

11. (S)-malate:NAD+ oxidoreductase (MNXR3464_i), EC 1.1.1.299, 1.1.1.37, 1.1.1.38
   H(+) + NADH(2-) + oxaloacetate <=> NAD(+) + (S)-malate  (intracellular)
   Genes: VEIS_RS21060 or MetaCyc_GHY5_4404_MONOMER

12. (S)-Malate:CoA ligase (ADP-forming) (MNXR9750_i), EC 6.2.1.9
   CoA + ATP + (S)-malate <=> (S)-malyl-CoA + ADP + phosphate  (intracellular)
   Genes: MetaCyc_GHY5_2760_MONOMER

13. (3S)-3-carboxy-3-hydroxypropanoyl-CoA glyoxylate-lyase (acetyl-CoA-forming) (MNXR7109_i), EC 4.1.3.24
   acetyl-CoA(4-) + glyoxylate <=> (S)-malyl-CoA  (intracellular)
   Genes: MetaCyc_GHY5_1593_MONOMER

14. Formaldehyde:NAD+ oxidoreductase (MNXR651_i), EC 1.2.1.22, 1.2.1.24, 1.2.1.3, 1.2.1.32, 1.2.1.46, 1.5.1.12
   H2O + formaldehyde + NAD(+) <=> 2 H(+) + NADH(2-) + formate  (intracellular)
   Genes: fdhA

15. Formate:NAD+ oxidoreductase (MNXR2200_i), EC 1.2.1.2
   formate + NAD(+) <=> NADH(2-) + CO(2)  (intracellular)
   Genes: VEIS_RS11665 or fdhF or VEIS_RS11685 or VEIS_RS23845 or MetaCyc_GHY5_2409_MONOMER or MetaCyc_GHY5_2411_MONOMER

16. phosphate:oxaloacetate carboxy-lyase (adding phosphate;phosphoenolpyruvate-forming) (MNXR4381_i), EC 4.1.1.31
   H(+) + oxaloacetate + phosphate <=> CO(2) + H2O + phosphoenolpyruvate  (intracellular)
   Genes: ppc

17. carbon-monoxide,water:ferredoxin oxidoreductase (MNXR8397_i), EC 1.2.7.4
   CO(2) + reduced ferredoxin <=> oxidized ferredoxin + H2O + carbon monoxide(1+)  (intracellular)
   Genes: VEIS_RS21980 or VEIS_RS21990

18. carbon monoxide dehydrogenase/acetyl-CoA synthase (CODH/ACS) (MNXR18594_i), EC 1.2.7.4, 1.2.99.2, 2.1.1.245, 2.3.1.-, 2.3.1.169
   H(+) + acetyl-CoA(4-) + 5,6,7,8-tetrahydromethanopterin(3-) <=> CoA + 5-methyl-5,6,7,8-tetrahydromethanopterin + carbon monoxide(1+)  (intracellular)
   Genes: VEIS_RS21980 or VEIS_RS21990

19. pyruvate:ferredoxin 2-oxidoreductase (CoA-acetylating) (MNXR56605_i), EC 1.2.7.-, 1.2.7.1
   H(+) + CO(2) + reduced ferredoxin + acetyl-CoA(4-) <=> CoA + oxidized ferredoxin + pyruvate  (intracellular)
   Genes: lpdA or aceF or aceE or VEIS_RS10870 or VEIS_RS10875 or pdhA or lpdA

20. ATP:pyruvate,water phosphotransferase (MNXR4414_i), EC 2.7.9.2
   H2O + pyruvate + ATP <=> 2 H(+) + AMP + phosphoenolpyruvate + phosphate  (intracellular)
   Genes: ppsA or pyk or MetaCyc_GHY5_2071_MONOMER

21. formate:NADP+ oxidoreductase (MNXR6148_i), EC 1.2.1.2, 1.2.1.43
   formate + NADP(+) <=> CO(2) + NADPH  (intracellular)
   Genes: VEIS_RS11665 or fdhF or VEIS_RS11685 or VEIS_RS23845 or MetaCyc_GHY5_2411_MONOMER

22. S-(hydroxymethyl)glutathione dehydrogenase (MNXR2062_i), EC 1.-.-.-, 1.1.1.284
   H(+) + NADH(2-) + S-formylglutathionate(1-) <=> S-(hydroxymethyl)glutathione(1-) + NAD(+)  (intracellular)
   Genes: VEIS_RS19490

23. S-(hydroxymethyl)glutathione synthase (MNXR2064_i), EC 4.4.1.22
   formaldehyde + glutathione <=> S-(hydroxymethyl)glutathione(1-)  (intracellular)
   Genes: gfa

24. Methane,NADH:oxygen oxidoreductase (hydroxylating) (MNXR6057_i), EC 1.14.13.25
   H(+) + NADH(2-) + dioxygen + methane <=> methanol + H2O + NAD(+)  (intracellular)
   Genes: VEIS_RS21330 or VEIS_RS21340

25. methanol:ferricytochrome-c oxidoreductase (MNXR14745_i), EC 1.1.2.7
   2 H(+) + 2 ferrocytochrome c + formaldehyde <=> methanol + 2 ferricytochrome c  (intracellular)
   Genes: VEIS_RS08880 or VEIS_RS08885 or VEIS_RS08890 or VEIS_RS08895 or VEIS_RS24710 or VEIS_RS08915 or moxG or moxJ or VEIS_RS08930 or VEIS_RS19505 or VEIS_RS19510 or VEIS_RS30785

26. methanol:NAD+ oxidoreductase (MNXR640_i), EC 1.1.1.244
   H(+) + NADH(2-) + formaldehyde <=> methanol + NAD(+)  (intracellular)
   Genes: VEIS_RS08915 or VEIS_RS08930 or VEIS_RS08880 or VEIS_RS08885 or VEIS_RS08890 or VEIS_RS08895 or VEIS_RS24710 or moxG or moxJ or VEIS_RS19505 or VEIS_RS19510 or VEIS_RS30785

27. Methanol:oxygen oxidereductase (MNXR10335_i), EC 1.1.3.13
   hydrogen peroxide + formaldehyde <=> methanol + dioxygen  (intracellular)
   Genes: VEIS_RS08915 or VEIS_RS08930 or VEIS_RS08880 or VEIS_RS08885 or VEIS_RS08890 or VEIS_RS08895 or VEIS_RS24710 or moxG or moxJ or VEIS_RS19505 or VEIS_RS19510 or VEIS_RS30785

28. S-Formylglutathione hydrolase (MNXR4826_i), EC 3.1.2.12
   H2O + S-formylglutathionate(1-) <=> H(+) + formate + glutathione  (intracellular)
   Genes: fghA

29. O-phospho-L-serine phosphohydrolase (MNXR4486_i), EC 3.1.3.2, 3.1.3.26, 3.1.3.3, 3.1.3.8
   H2O + O-phospho-L-serine <=> L-serine + phosphate  (intracellular)
   Genes: serB or MetaCyc_GHY5_4937_MONOMER

30. 5,10-Methylenetetrahydrofolate:glycine hydroxymethyltransferase (MNXR2619_i), EC 2.1.2.1
   (6R)-5,10-methylenetetrahydrofolate + H2O + glycine <=> L-serine + (6S)-5,6,7,8-tetrahydrofolate  (intracellular)
   Genes: glyA or gcvT or MetaCyc_GHY5_4294_MONOMER

31. 5,10-methylenetetrahydromethanopterin:glycine hydroxymethyltransferase (MNXR18595_i), EC 2.1.2.-, 2.1.2.1
   H2O + glycine + 5,10-methylenetetrahydromethanopterin(3-) <=> L-serine + 5,6,7,8-tetrahydromethanopterin(3-)  (intracellular)
   Genes: glyA

32. L-Serine:glyoxylate aminotransferase (MNXR5465_i), EC 2.6.1.45
   L-serine + glyoxylate <=> glycine + 3-hydroxypyruvate  (intracellular)
   Genes: glyA

33. ATP:acetate phosphotransferase (MNXR390_i), EC 2.7.2.1, 2.7.2.15
   acetyl phosphate(2-) + ADP <=> acetate + ATP  (intracellular)

34. Acetate:CoA ligase (AMP-forming) (MNXR453_i), EC 6.2.1.1
   diphosphate(3-) + AMP + acetyl-CoA(4-) <=> CoA + acetate + ATP  (intracellular)
   Genes: acs or VEIS_RS16940 or MetaCyc_GHY5_3258_MONOMER or MetaCyc_GHY5_3218_MONOMER

35. acetyl-CoA:phosphate acetyltransferase (MNXR4502_i), EC 2.3.1.8
   CoA + acetyl phosphate(2-) <=> acetyl-CoA(4-) + phosphate  (intracellular)
   Genes: MetaCyc_GHY5_4046_MONOMER